# Propanoate metabolism - Massilia sp. NR 4-1
KEGG pathway mnr00640
Organism: Massilia sp. NR 4-1 (Prokaryotes > Bacteria > Betaproteobacteria > Massilia)
Projected from a reference pathway through KEGG orthologs, so not all of it need apply to this organism.
Class: Metabolism > Carbohydrate metabolism

Reactions
Propanoyl-CoA <=> Propenoyl-CoA. Electron-transferring flavoprotein + Propanoyl-CoA <=> Reduced electron-transferring flavoprotein + Propenoyl-CoA (R04432, EC 1.3.8.1). Catalysed by butyryl-CoA dehydrogenase: ACZ75_19690.
3-Oxopropanoate => Acetyl-CoA. 3-Oxopropanoate + CoA + NAD+ <=> Acetyl-CoA + CO2 + NADH + H+ (R00705, EC 1.2.1.18, 1.2.1.27). Catalysed by malonate-semialdehyde dehydrogenase (acetylating) / methylmalonate-semialdehyde dehydrogenase: ACZ75_07710, ACZ75_13655.
3-Oxopropanoate => Acetyl-CoA. 3-Oxopropanoate + CoA + NADP+ <=> Acetyl-CoA + CO2 + NADPH + H+ (R00706, EC 1.2.1.18). Catalysed by malonate-semialdehyde dehydrogenase (acetylating) / methylmalonate-semialdehyde dehydrogenase: ACZ75_07710, ACZ75_13655.
Oxaloacetate + Propanoyl-CoA <=> 2-Methylcitrate. 2-Methylcitrate + CoA <=> Propanoyl-CoA + Oxaloacetate + H2O (R00931, EC 2.3.3.5). Catalysed by 2-methylcitrate synthase: ACZ75_11445.
2-Methylcitrate => 2-Methyl-trans-aconitate. 2-Methylcitrate <=> 2-Methyl-trans-aconitate + H2O (R11263, EC 4.2.1.117). Catalysed by 2-methylcitrate dehydratase (2-methyl-trans-aconitate forming): ACZ75_11440.
2-Methyl-trans-aconitate <=> (Z)-But-2-ene-1,2,3-tricarboxylate (R11264, EC 5.3.3.-). Catalysed by 2-methylaconitate isomerase: ACZ75_11435.
(2S,3R)-3-Hydroxybutane-1,2,3-tricarboxylate <=> Succinate. (2S,3R)-3-Hydroxybutane-1,2,3-tricarboxylate <=> Pyruvate + Succinate (R00409, EC 4.1.3.30). Catalysed by methylisocitrate lyase: prpB (ACZ75_11450).
Propanoyl-CoA <=> Propionyladenylate. Propionyladenylate + CoA <=> AMP + Propanoyl-CoA (R00926, EC 6.2.1.1). Catalysed by acetyl-CoA synthetase: ACZ75_12925.
Propionyladenylate <=> Propanoate. ATP + Propanoate <=> Diphosphate + Propionyladenylate (R01354, EC 6.2.1.1). Catalysed by acetyl-CoA synthetase: ACZ75_12925.
Propanoyl phosphate <=> Propanoyl-CoA. Propanoyl-CoA + Orthophosphate <=> Propanoyl phosphate + CoA (R00921, EC 2.3.1.8). Catalysed by phosphate acetyltransferase: ACZ75_13035.
Thiamin diphosphate + 2-Oxobutanoate => 2-(alpha-Hydroxypropyl)thiamine diphosphate. 2-Oxobutanoate + Thiamin diphosphate <=> 2-(alpha-Hydroxypropyl)thiamine diphosphate + CO2 (R10996, EC 1.2.4.4). Catalysed by 2-oxoisovalerate dehydrogenase E1 component subunit alpha: ACZ75_03975; 2-oxoisovalerate dehydrogenase E1 component subunit beta: ACZ75_03980.
2-(alpha-Hydroxypropyl)thiamine diphosphate + Enzyme N6-(lipoyl)lysine <=> Enzyme N6-(S-propyldihydrolipoyl)lysine + Thiamin diphosphate (R10997, EC 1.2.4.4). Catalysed by 2-oxoisovalerate dehydrogenase E1 component subunit alpha: ACZ75_03975; 2-oxoisovalerate dehydrogenase E1 component subunit beta: ACZ75_03980.
Enzyme N6-(S-propyldihydrolipoyl)lysine => Enzyme N6-(dihydrolipoyl)lysine + Propanoyl-CoA. Propanoyl-CoA + Enzyme N6-(dihydrolipoyl)lysine <=> CoA + Enzyme N6-(S-propyldihydrolipoyl)lysine (R10998, EC 2.3.1.168). Catalysed by 2-oxoisovalerate dehydrogenase E2 component (dihydrolipoyl transacylase): ACZ75_03985.
Enzyme N6-(dihydrolipoyl)lysine => Enzyme N6-(lipoyl)lysine. Enzyme N6-(dihydrolipoyl)lysine + NAD+ <=> Enzyme N6-(lipoyl)lysine + NADH + H+ (R07618, EC 1.8.1.4). Catalysed by dihydrolipoyl dehydrogenase: ACZ75_26660, ACZ75_03990, ACZ75_19950, ACZ75_24525.
Propanoate <=> Propanoyl-CoA. Acetyl-CoA + Propanoate <=> Acetate + Propanoyl-CoA (R00928, EC 2.8.3.1). Catalysed by propionate CoA-transferase: ACZ75_25000.
Propanoate <=> Propanoyl phosphate. ATP + Propanoate <=> ADP + Propanoyl phosphate (R01353, EC 2.7.2.1). Catalysed by acetate kinase: ACZ75_13030.
3-Oxopropanoate <=> beta-Alanine. L-Alanine + 3-Oxopropanoate <=> Pyruvate + beta-Alanine (R00907, EC 2.6.1.18). Catalysed by beta-alanine--pyruvate transaminase: ACZ75_13665.
Acetyl-CoA => Malonyl-CoA. ATP + Acetyl-CoA + HCO3- <=> ADP + Orthophosphate + Malonyl-CoA (R00742, EC 6.4.1.2). Catalysed by acetyl-CoA carboxylase, biotin carboxylase subunit: ACZ75_22985; acetyl-CoA carboxylase carboxyl transferase subunit alpha: ACZ75_08825, ACZ75_05365; acetyl-CoA carboxylase carboxyl transferase subunit beta: ACZ75_26050; acetyl-CoA carboxylase biotin carboxyl carrier protein: ACZ75_22990.
(S)-Methylmalonate semialdehyde => Propanoyl-CoA. (S)-Methylmalonate semialdehyde + CoA + NAD+ <=> Propanoyl-CoA + CO2 + NADH + H+ (R00935, EC 1.2.1.27). Catalysed by malonate-semialdehyde dehydrogenase (acetylating) / methylmalonate-semialdehyde dehydrogenase: ACZ75_07710, ACZ75_13655.
Succinate <=> Succinyl-CoA. ATP + Succinate + CoA <=> ADP + Orthophosphate + Succinyl-CoA (R00405, EC 6.2.1.5). Catalysed by succinyl-CoA synthetase alpha subunit: ACZ75_22010; succinyl-CoA synthetase beta subunit: sucC (ACZ75_22005).
Glycerone phosphate => Methylglyoxal. Glycerone phosphate <=> Methylglyoxal + Orthophosphate (R01016, EC 4.2.3.3). Catalysed by methylglyoxal synthase: ACZ75_23925.
Methylglyoxal => Hydroxyacetone. Methylglyoxal + NADPH + H+ <=> Hydroxyacetone + NADP+ (R02528, EC 1.1.1.-). Catalysed by NADP-dependent alcohol dehydrogenase: ACZ75_00875.
(S)-Lactate <=> Lactoyl-CoA. Lactoyl-CoA + Propanoate <=> (S)-Lactate + Propanoyl-CoA (R01449, EC 2.8.3.1). Catalysed by propionate CoA-transferase: ACZ75_25000.

Modules complete in this genome
Methylcitrate cycle (M00982)
